Pathway: Two-component system - Enterococcus faecalis V583
KEGG pathway efa02020
Organism: Enterococcus faecalis V583 (Prokaryotes > Bacteria > Bacilli > Enterococcus)
Projected from a reference pathway through KEGG orthologs, so not all of it need apply to this organism.
Class: Environmental Information Processing > Signal transduction

Two-component signal transduction systems enable bacteria to sense, respond, and adapt to changes in their environment or in their intracellular state. Each two-component system consists of a sensor protein-histidine kinase (HK) and a response regulator (RR). In the prototypical two-component pathway, the sensor HK phosphorylates its own conserved His residue in response to a signal(s) in the environment. Subsequently, the phosphoryl group of HK is transferred onto a specific Asp residue on the RR. The activated RR can then effect changes in cellular physiology, often by regulating gene expression. Two-component pathways thus often enable cells to sense and respond to stimuli by inducing changes in transcription.

Interactions and regulation (reference wiring, genes placed by orthology):
- Key: -> activation, -| inhibition, => induced expression, =| repressed expression, --- binding, -+- dissociation, ..> indirect effect, -/- lost interaction, ... state change.
- Orthophosphate is linked to EF1704 [phoR] (relation type not given)
- EF1704 [phoR] -> phoP (phosphorylation)
- phoP => phoZ
- Potassium cation -> kdpD
- kdpD -> EF0571 [kdpE] (phosphorylation)
- EF0571 [kdpE] => kdpA; kdpB; kdpC
- Bacitracin/Ramoplanin A2/Vancomycin is linked to EF2912 [liaS] (relation type not given)
- EF2912 [liaS] -> EF2911 [liaR] (phosphorylation)
- EF2911 [liaR] => EF2912 [liaS]; EF2911 [liaR]
- vicK -> vicR/EF2630 [vicR] (phosphorylation)
- EF0927 [braS] -> EF0926 [braR] (phosphorylation)
- EF0926 [braR] => EF2752 [bceA]; EF2751 [bceB]
- vanSB -> vanRB (phosphorylation)
- vanRB => vanB; EF2295 [vanH]; vanX; vanYB; vanW
- EF1051 [arlS] -> EF1050 [arlR] (phosphorylation)
- EF3197 [lytS] -> EF3196 [lytT] (phosphorylation)
- EF3196 [lytT] => EF3194 [lrgA]; EF3193 [lrgB]
- EF1820 [agrC] -> EF1822 [agrA] (phosphorylation)
- EF2219 [yesM] -> EF2218 [yesN] (phosphorylation)

Genes:
- EF1704: sensory box histidine kinase [K07636; EC 2.7.13.3]
- phoP (EF1703): alkaline phosphatase synthesis transcriptional regulatory protein PhoP [K07658]
- phoZ (EF2973): alkaline phosphatase [K01077; EC 3.1.3.1]
- EF1705: phosphate-binding protein [K02040]
- EF1759: phosphate ABC transporter, phosphate-binding protein [K02040]
- htrA (EF3027): serine protease DO [K04771; EC 3.4.21.107]
- kdpD (EF0570): sensor histidine kinase KdpD [K07646; EC 2.7.13.3]
- EF0571: DNA-binding response regulator [K07667]
- kdpA (EF0567): potassium-transporting ATPase, subunit A [K01546]
- kdpB (EF0568): potassium-transporting ATPase, subunit B [K01547; EC 7.2.2.6]
- kdpC (EF0569): potassium-transporting ATPase, subunit C [K01548]
- vicK (EF1194): sensory box histidine kinase VicK [K07652; EC 2.7.13.3]
- vicR (EF1193): DNA-binding response regulator VicR [K07668]
- EF2630: transcriptional regulator [K07668]
- dnaA (EF0001): chromosomal replication initiator protein DnaA [K02313]
- EF2752: ABC transporter, ATP-binding protein [K11631]
- EF2751: permease protein, putative [K11632]
- EF0927: sensor histidine kinase [K19081; EC 2.7.13.3]
- EF0926: DNA-binding response regulator [K19082]
- EF2749: D-alanine-activating enzyme, putative [K03367; EC 6.1.1.13]
- dtlB (EF2748): basic membrane protein DtlB [K03739]
- dltC (EF2747): D-alanyl carrier protein [K14188; EC 6.1.1.13]
- dltD (EF2746): dltD protein [K03740]
- EF0031: membrane protein, putative [K14205; EC 2.3.2.3]
- EF2050: ABC transporter, ATP-binding protein [K11635]
- EF2049: ABC transporter, permease protein, putative [K11636]
- vanSB (EF2298): sensor histidine kinase VanSB [K18345; EC 2.7.13.3]
- vanRB (EF2299): DNA-binding response regulator VanRB [K18344]
- vanB (EF2294): D-alanine--D-lactate ligase [K15739; EC 6.1.2.1]
- EF2295: D-specific alpha-keto acid dehydrogenase [K18347; EC 1.1.1.-]
- vanX (EF2293): D-alanyl-D-alanine dipeptidase [K08641; EC 3.4.13.22]
- vanYB (EF2297): D-alanyl-D-alanine carboxypeptidase [K07260; EC 3.4.17.14]
- vanW (EF2296): vancomycin B-type resistance protein VanW [K18346]
- EF1051: sensor histidine kinase [K18940; EC 2.7.13.3]
- EF1050: DNA-binding response regulator [K18941]
- citC (EF3322): citrate lyase ligase [K01910; EC 6.2.1.22]
- citD (EF3321): citrate lyase, gamma subunit [K01646]
- citE (EF3320): citrate lyase, beta subunit [K01644; EC 4.1.3.34]
- citF (EF3319): citrate lyase, alpha subunit [K01643; EC 2.8.3.10]
- citX (EF3318): apo-citrate lyase pyrophosphoribosyl-dephosph-CoA transferase [K05964; EC 2.7.7.61]
- EF3315: CitG family protein [K05966; EC 2.4.2.52]
- EF1206: malate dehydrogenase, decarboxylating [K00027; EC 1.1.1.38]
- EF3316: malic enzyme family protein [K00027; EC 1.1.1.38]
- EF1207: citrate carrier protein, CCS family [K11616]
- EF3197: sensor histidine kinase [K07704; EC 2.7.13.3]
- EF3196: response regulator [K07705]
- EF3194: LrgA family protein [K05338]
- EF3193: LrgB family protein [K05339]
- agrBfs (EF1821): agrBfs protein [K07813]
- EF1820: histidine kinase, putative [K07706; EC 2.7.13.3]
- EF1822: response regulator [K07707]
- EF2912: sensor histidine kinase, putative [K11617; EC 2.7.13.3]
- EF2911: DNA-binding response regulator, LuxR family [K11618]
- EF2913: hypothetical protein [K11622]
- glnA (EF2159): glutamine synthetase, type I [K01915; EC 6.3.1.2]
- rpoN (EF0782): RNA polymerase sigma-54 factor [K03092]
- EF0429: TRAP dicarboxylate transporter, DctP subunit [K11688]
- EF0430: TRAP dicarboxylate transporter, DctQ subunit [K11689]
- EF0431: TRAP dicarboxylate transporter, DctM subunit [K11690]
- EF2219: sensor histidine kinase [K07718; EC 2.7.13.3]
- EF2218: DNA-binding response regulator, AraC family [K07720]
- cydA (EF2061): cytochrome d ubiquinol oxidase, subunit I [K00425; EC 7.1.1.7]
- cydB (EF2060): cytochrome d ubiquinol oxidase, subunit II [K00426; EC 7.1.1.7]
- EF3058: phosphotyrosine protein phosphatase [K25307; EC 3.1.3.48]
- EF2917: UDP-N-acetylglucosamine 2-epimerase [K01791; EC 5.1.3.14]

Modules complete in this genome:
- Vancomycin resistance, D-Ala-D-Lac type (M00651)
